One subsystem of 1357 (emmaatlls/git_repository_emma), a genome-scale metabolic model of an organism or community that the file does not name: 10 reactions and 8 genes.
The model file names no subsystems; reactions are grouped by the subsystem or pathway that their identifiers have in BiGG, VMH, KEGG or MetaCyc, so a group may be only a fragment of its pathway.

- Acetyl-CoA + Decanoyl CoA ⇌ 3-Oxododecanoyl-CoA + CoA in the cytosol. Acetyl CoA C acyltransferase  decanoyl CoA (EC 2.3.1.16), encoded by DGOLGJ_02167. Rhea 31183, 31184; KEGG R04742; MetaNetX MNXR95200.
- Acetyl-CoA + Dodecanoyl CoA n C120CoA ⇌ 3-Oxotetradecanoyl-CoA + CoA in the cytosol. Acetyl CoA C acyltransferase  dodecanoyl CoA, encoded by DGOLGJ_02167. MetaNetX MNXR95202.
- 2 2-Methylbutanoyl-CoA + O2 → 2 Trans-2-Methylbut-2-enoyl-CoA + 2 H2O in the cytosol. Acyl CoA dehydrogenase  2 methylbutnoyl CoA (EC 1.3.99.2), encoded by DGOLGJ_00041 or DGOLGJ_01863 or DGOLGJ_03811. MetaNetX MNXR95309.
- Decanoyl CoA + NAD+ ⇌ Trans-Dec-2-enoyl-CoA + H+ + NADH in the cytosol. Acyl CoA dehydrogenase  decanoyl CoA (EC 1.3.99.3), encoded by DGOLGJ_00041. MetaNetX MNXR95312.
- Dodecanoyl CoA n C120CoA + NAD+ ⇌ H+ + NADH + Trans Dodec 2 enoyl CoA in the cytosol. Acyl CoA dehydrogenase  dodecanoyl CoA, encoded by DGOLGJ_00041. MetaNetX MNXR95314.
- (S)-3-Hydroxydodecanoyl-CoA ⇌ H2O + Trans Dodec 2 enoyl CoA in the cytosol. 3 hydroxyacyl CoA dehydratase  3 hydroxydodecanoyl CoA (EC 4.2.1.17, 4.2.1.74), encoded by DGOLGJ_04862 or DGOLGJ_05025. Rhea 31075, 31076; KEGG R04170; MetaNetX MNXR97890.
- NAD+ + Palmitoyl-CoA (n-C16:0CoA) ⇌ H+ + Trans-Hexadec-2-enoyl-CoA + NADH in the cytosol. Acyl-CoA dehydrogenase (hexadecanoyl-CoA), encoded by DGOLGJ_00041. Rhea 46072, 46073; MetaNetX MNXR95316.
- Acetoacetyl-CoA + H+ + NADH ⇌ S 3 Hydroxybutyryl CoA + NAD+ in the cytosol. 3 hydroxyacyl CoA dehydrogenase  acetoacetyl CoA (EC 1.1.1.35), encoded by DGOLGJ_05058. Rhea 30799, 30800; KEGG R01975; MetaNetX MNXR100541.
- S 3 Hydroxybutyryl CoA ⇌ Crotonoyl-CoA + H2O in the cytosol. 3 hydroxyacyl CoA dehydratase  3 hydroxybutanoyl CoA (EC 4.2.1.150, 4.2.1.17, 4.2.1.55), encoded by DGOLGJ_04862 or DGOLGJ_05025. Rhea 26558, 26559; KEGG R03026; MetaNetX MNXR97883.
- Acetyl-CoA + 17 H+ + 6 Malonyl CoA + 12 NADPH → 6 CO2 + 7 CoA + 5 H2O + 12 NADP+ + Tetradecanoate (n-C14:0) in the cytosol. B-ketoacyl synthetase (n-C14:0) (EC 2.3.1.41), encoded by DGOLGJ_01468. MetaNetX MNXR100917.

Genes: DGOLGJ_02167, DGOLGJ_00041, DGOLGJ_01863, DGOLGJ_03811, DGOLGJ_04862, DGOLGJ_05025, DGOLGJ_05058, DGOLGJ_01468

Subsystem: Lipids